Central Metabolism in an organism or community that the file does not name
Subsystem of SRR9274695.asm1 (Gibbons-Lab/2021_microbiome_course_data), a genome-scale metabolic model of an organism or community that the file does not name. It holds 8 reactions and 10 genes.
The model file names no subsystems; reactions are grouped by the subsystem or pathway that their identifiers have in BiGG, VMH, KEGG or MetaCyc, so a group may be only a fragment of its pathway.

- 3-Hydroxypropanal + H+ + NADH <-> 1,3-Propanediol + NAD+ in the cytosol. 1,3-propanediol dehydrogenase (EC 1.1.1.202), encoded by k141_45_57.
- FAD + Glycerol 3-phosphate <-> Dihydroxyacetone phosphate + FADH2 in the cytosol. Glycerol-3-phosphate dehydrogenase (FAD) (EC 1.1.5.3, 1.1.99.5), encoded by k141_157_2.
- Butanoyl-CoA <-> Isobutyryl-CoA in the cytosol. Isobutyryl-CoA mutase (EC 5.4.99.13), encoded by k141_171_81.
- Myo-Inositol + NAD+ -> 2-Inosose + H+ + NADH in the cytosol. Inositol 2-dehydrogenase (EC 1.1.1.18), encoded by k141_298_64 or k141_44_26.
- Acetoacetate + Succinyl-CoA <-> Acetoacetyl-CoA + Succinate in the cytosol. 3-oxoacid CoA-transferase (Succinyl-CoA: acetoacetate) (EC 2.8.3.5), encoded by k141_165_56.
- 2 H+ [periplasm] + Menaquinone 8 [cytosol] + Succinate [cytosol] -> Fumarate [cytosol] + 2 H+ [cytosol] + Menaquinol 8 [cytosol]. Fumarate reductase / succinate dehydrogenase (irreversible) (periplasmic, membrane potential dissipating), encoded by k141_324_11 and k141_324_12 and k141_324_13.
- ATP + Phosphate + Pyruvate -> AMP + H+ + Phosphoenolpyruvate + Diphosphate in the cytosol. Pyruvate,phosphate dikinase. (EC 2.7.9.1), encoded by k141_351_91.
- Vinylacetyl-CoA <-> Crotonoyl-CoA in the cytosol. Vinylacetyl-CoA Delta-isomerase (EC 5.3.3.3), no gene assigned.